Glycolysis / Gluconeogenesis in Dictyoglomus thermophilum (strain ATCC 35947 / DSM 3960 / H-6-12)
Subsystem of Path2Models BMID000000140912, a genome-scale metabolic model of Dictyoglomus thermophilum (strain ATCC 35947 / DSM 3960 / H-6-12). It holds 39 reactions and 52 genes.
The model assigns no subsystems; reactions are grouped by the KEGG pathway of their KEGG reaction, so a group may be only a fragment of its pathway. Arrows are two-way because the pipeline did not curate directions.

reaction | equation | compartment | EC | gene rule | PMID
D-fructose-1,6-bisphosphate D-glyceraldehyde-3-phosphate-lyase (glycerone-phosphate-forming) | D-fructofuranose 1,6-bisphosphate(4-) <-> D-glyceraldehyde 3-phosphate + glycerone phosphate | intracellular | 4.1.2.13 | DICTH_1737 or MetaCyc_GHF9_1721_MONOMER | -
D-glyceraldehyde-3-phosphate:NAD+ oxidoreductase (phosphorylating) | H(+) + NADH(2-) + 3-phosphonato-D-glyceroyl phosphate(4-) <-> D-glyceraldehyde 3-phosphate + NAD(+) + phosphate | intracellular | 1.2.1.12, 1.2.1.13, 1.2.1.59 | DICTH_1453 or MetaCyc_GHF9_1440_MONOMER | -
D-glyceraldehyde-3-phosphate aldose-ketose-isomerase | glycerone phosphate <-> D-glyceraldehyde 3-phosphate | intracellular | 5.3.1.1 | DICTH_1005 or MetaCyc_GHF9_998_MONOMER | -
D-glyceraldehyde-3-phosphate:NADP+ oxidoreductase (phosphorylating) | H(+) + 3-phosphonato-D-glyceroyl phosphate(4-) + NADPH <-> NADP(+) + D-glyceraldehyde 3-phosphate + phosphate | intracellular | 1.2.1.13, 1.2.1.59 | DICTH_1453 | -
Ethanol:NADP+ oxidoreductase | H(+) + NADPH + acetaldehyde <-> ethanol + NADP(+) | intracellular | 1.1.1.1, 1.1.1.184, 1.1.1.191, 1.1.1.2, 1.1.1.21, 1.1.1.215, 1.1.1.263, 1.1.1.265, 1.1.1.283, 1.1.1.71, 1.1.1.72, 1.1.1.79, 1.1.1.91 | DICTH_0069 or DICTH_0188 | -
ethanol:NAD+ oxidoreductase | H(+) + NADH(2-) + acetaldehyde <-> ethanol + NAD(+) | intracellular | 1.1.1.1, 1.1.1.6, 1.1.1.71, 1.1.1.78 | DICTH_0069 or DICTH_0188 or MetaCyc_GHF9_470_MONOMER | -
ethanol:cytochrome c oxidoreductase | 2 H(+) + 2 ferrocytochrome c + acetaldehyde <-> 2 ferricytochrome c + ethanol | intracellular | 1.1.2.8 | DICTH_0069 or DICTH_0188 | -
ethanol:cytochrome c oxidoreductase | 2 H(+) + 2 a reduced cytochrome cL + acetaldehyde <-> ethanol + 2 Cytochrome cL | intracellular | 1.1.2.7 | DICTH_0069 or DICTH_0188 | -
(S)-Lactate:NAD+ oxidoreductase | H(+) + NADH(2-) + pyruvate <-> (S)-lactate + NAD(+) | intracellular | 1.1.1.27 | DICTH_0539 or MetaCyc_GHF9_537_MONOMER | -
enzyme N6-(dihydrolipoyl)lysine:NAD+ oxidoreductase | H(+) + NADH(2-) + Enzyme N6-(lipoyl)lysine <-> dihydrolipoylprotein + NAD(+) | intracellular | 1.8.1.4 | DICTH_0388 or DICTH_1570 or DICTH_1571 or DICTH_0301 or DICTH_0303 or DICTH_1983 or DICTH_1984 or DICTH_1985 or DICTH_1986 | -
acetyl-CoA:enzyme N6-(dihydrolipoyl)lysine S-acetyltransferase | dihydrolipoylprotein + acetyl-CoA(4-) <-> CoA + [Dihydrolipoyllysine-residue acetyltransferase] S-acetyldihydrolipoyllysine | intracellular | 2.3.1.12 | DICTH_0303 or DICTH_0388 or DICTH_1983 or DICTH_1984 or DICTH_1985 or DICTH_1986 | -
R03270 | H(+) + [Dihydrolipoyllysine-residue acetyltransferase] S-acetyldihydrolipoyllysine + Thiamine diphosphate <-> 2-Hydroxyethyl-ThPP + Enzyme N6-(lipoyl)lysine | intracellular | 1.2.4.1 | DICTH_0303 or DICTH_0388 or DICTH_1983 or DICTH_1984 or DICTH_1985 or DICTH_1986 | -
pyruvate:thiamin diphosphate acetaldehydetransferase (decarboxylating) | H(+) + H(+) + pyruvate + Thiamine diphosphate <-> CO(2) + 2-Hydroxyethyl-ThPP | intracellular | 1.2.4.1, 2.2.1.6, 4.1.1.1 | DICTH_1060 or DICTH_1061 or DICTH_0303 or DICTH_0388 or DICTH_1983 or DICTH_1984 or DICTH_1985 or DICTH_1986 or MetaCyc_GHF9_299_MONOMER or MetaCyc_GHF9_300_MONOMER | -
pyruvate:ferredoxin 2-oxidoreductase (CoA-acetylating) | H(+) + CO(2) + reduced ferredoxin + acetyl-CoA(4-) <-> CoA + oxidized ferredoxin + pyruvate | intracellular | 1.2.7.-, 1.2.7.1 | DICTH_1983 or DICTH_1984 or DICTH_1985 or DICTH_1986 or DICTH_0303 or DICTH_0388 or MetaCyc_GHF9_1555_MONOMER or MetaCyc_GHF9_1965_MONOMER or MetaCyc_GHF9_1967_MONOMER | -
ATP:pyruvate 2-O-phosphotransferase | pyruvate + ATP <-> H(+) + ADP + phosphoenolpyruvate | intracellular | 2.7.1.40 | DICTH_1686 or MetaCyc_GHF9_1670_MONOMER | -
2-phospho-D-glycerate hydro-lyase (phosphoenolpyruvate-forming) | H2O + phosphoenolpyruvate <-> 2-phospho-D-glycerate | intracellular | 4.2.1.11 | DICTH_1319 or MetaCyc_GHF9_1306_MONOMER | -
2-Phospho-D-glycerate 2,3-phosphomutase | 3-phospho-D-glycerate <-> 2-phospho-D-glycerate | intracellular | 5.4.2.1, 5.4.2.4 | DICTH_1487 or DICTH_1708 or MetaCyc_GHF9_1473_MONOMER or MetaCyc_GHF9_1692_MONOMER | -
ATP:oxaloacetate carboxy-lyase (transphosphorylating;phosphoenolpyruvate-forming) | CO(2) + ADP + phosphoenolpyruvate <-> ATP + oxaloacetate | intracellular | 4.1.1.49 | DICTH_0332 | -
GTP:oxaloacetate carboxy-lyase (adding GTP;phosphoenolpyruvate-forming) | H(+) + oxaloacetate + GTP <-> CO(2) + GDP(2-) + phosphoenolpyruvate | intracellular | 4.1.1.32 | DICTH_0332 | -
ITP:oxaloacetate carboxy-lyase (adding ITP; phosphoenolpyruvate-forming) | H(+) + CO(2) + phosphoenolpyruvate + IDP <-> ITP(3-) + oxaloacetate | intracellular | 4.1.1.32, 4.1.1.49 | DICTH_0332 | -
ATP:D-fructose-6-phosphate 1-phosphotransferase | H(+) + D-fructofuranose 1,6-bisphosphate(4-) + ADP <-> ATP + beta-D-fructofuranose 6-phosphate(2-) | intracellular | 2.7.1.11 | DICTH_1276 or DICTH_1280 or MetaCyc_GHF9_1268_MONOMER | -
alpha-D-Glucose 6-phosphate ketol-isomerase | beta-D-fructofuranose 6-phosphate(2-) <-> alpha-D-glucose 6-phosphate(2-) | intracellular | 5.3.1.9 | DICTH_1167 or MetaCyc_GHF9_1155_MONOMER | -
alpha-D-Glucose 1-phosphate 1,6-phosphomutase | alpha-D-glucose 6-phosphate(2-) <-> alpha-D-glucose 1-phosphate(2-) | intracellular | 5.4.2.10, 5.4.2.2, 5.4.2.5, 5.4.2.6, 5.4.2.8 | DICTH_1769 or MetaCyc_GHF9_1753_MONOMER | -
alpha-D-Glucose 6-phosphate ketol-isomerase | alpha-D-glucose 6-phosphate(2-) <-> beta-D-glucose 6-phosphate(2-) | intracellular | 5.1.3.15, 5.3.1.9 | DICTH_1167 | -
D-glucose-6-phosphate aldose-ketose-isomerase | beta-D-fructofuranose 6-phosphate(2-) <-> beta-D-glucose 6-phosphate(2-) | intracellular | 5.3.1.9 | DICTH_1167 or MetaCyc_GHF9_1155_MONOMER | -
ATP:beta-D-glucose 6-phosphotransferase | H(+) + beta-D-glucose 6-phosphate(2-) + ADP <-> beta-D-glucose + ATP | intracellular | 2.7.1.1, 2.7.1.2 | DICTH_0734 or DICTH_0988 or DICTH_1572 or MetaCyc_GHF9_727_MONOMER or MetaCyc_GHF9_981_MONOMER | -
Polyphosphate:D-glucose 6-phosphotransferase | beta-D-glucose + an oligophosphate <-> an oligophosphate + beta-D-glucose 6-phosphate(2-) | intracellular | 2.7.1.63 | DICTH_0734 or DICTH_0988 or DICTH_1572 | -
Polyphosphate:D-glucose 6-phosphotransferase | an oligophosphate + alpha-D-glucose <-> an oligophosphate + alpha-D-glucose 6-phosphate(2-) | intracellular | 2.7.1.63 | DICTH_0734 or DICTH_0988 or DICTH_1572 | -
ATP:alpha-D-glucose 6-phosphotransferase | H(+) + alpha-D-glucose 6-phosphate(2-) + ADP <-> ATP + alpha-D-glucose | intracellular | 2.7.1.1, 2.7.1.2 | DICTH_0734 or DICTH_0988 or DICTH_1572 | -
alpha-D-Glucose 6-phosphate phosphohydrolase | H2O + alpha-D-glucose 6-phosphate(2-) <-> phosphate + alpha-D-glucose | intracellular | 3.1.3.9 | DICTH_0734 or DICTH_0988 or DICTH_1572 | -
ADP:D-glucose 6-phosphotransferase | H(+) + AMP + alpha-D-glucose 6-phosphate(2-) <-> ADP + alpha-D-glucose | intracellular | 2.7.1.147 | DICTH_0734 or DICTH_0988 or DICTH_1572 | -
D-glucose 1-epimerase | beta-D-glucose <-> alpha-D-glucose | intracellular | 5.1.3.3 | - | -
Arbutin 6-phosphate glucohydrolase | H2O + arbutin 6-phosphate <-> hydroquinone + beta-D-glucose 6-phosphate(2-) | intracellular | 3.2.1.86 | DICTH_1569 or MetaCyc_GHF9_1554_MONOMER | -
Salicin 6-phosphate glucohydrolase | H2O + salicin-6-phosphate <-> salicyl alcohol + beta-D-glucose 6-phosphate(2-) | intracellular | 3.2.1.86 | DICTH_1569 or MetaCyc_GHF9_1554_MONOMER | -
ADP:D-glucose 6-phosphotransferase | H(+) + AMP + beta-D-glucose 6-phosphate(2-) <-> beta-D-glucose + ADP | intracellular | 2.7.1.147 | DICTH_0734 or DICTH_0988 or DICTH_1572 | -
D-Fructose-1,6-bisphosphate 1-phosphohydrolase | H2O + D-fructofuranose 1,6-bisphosphate(4-) <-> beta-D-fructofuranose 6-phosphate(2-) + phosphate | intracellular | 3.1.3.11 | DICTH_1276 or DICTH_1280 | -
ADP:D-fructose-6-phosphate 1-phosphotransferase | H(+) + AMP + D-fructofuranose 1,6-bisphosphate(4-) <-> ADP + beta-D-fructofuranose 6-phosphate(2-) | intracellular | 2.7.1.146 | DICTH_1276 or DICTH_1280 | -
ATP:3-phospho-D-glycerate 1-phosphotransferase | 3-phosphonato-D-glyceroyl phosphate(4-) + ADP <-> 3-phospho-D-glycerate + ATP | intracellular | 2.7.2.3 | DICTH_1003 or MetaCyc_GHF9_996_MONOMER | -
Acetate:CoA ligase (ADP-forming) | CoA + acetate + ATP <-> acetyl-CoA(4-) + ADP + phosphate | intracellular | 6.2.1.13 | - | -